One subsystem of Model Exported from COBRA Toolbox (hongzhonglu/yeast_GEM_multi_omics_analysis), a genome-scale metabolic model of Saccharomyces cerevisiae S288C: 10 reactions and 20 genes.

- beta-D-mannosyldiacetylchitobiosyldiphosphodolichol + GDP-alpha-D-mannose + H+ => alpha-D-mannosyl-beta-D-mannosyldiacetylchitobiosyldiphosphodolichol + GDP in the cytoplasm. alpha 1,2-mannosyltransferase, encoded by KTR4 [YBR199W] or KTR3 [YBR205W] or KRE2 [YDR483W] or YUR1 [YJL139C] or KTR2 [YKR061W] or KTR5 [YNL029C] or KTR1 [YOR099W] or KTR6 [YPL053C]. model.S(604,171) curated (PR #222)
- dolichyl phosphate + GDP-alpha-D-mannose => dolichyl D-mannosyl phosphate + GDP + H+ in the cytoplasm. dolichyl-phosphate D-mannosyltransferase, encoded by DPM1 [YPR183W]. model.S(601,318) curated (PR #222)
- dolichyl D-mannosyl phosphate => dolichyl phosphate + mannan in the cytoplasm. dolichyl-phosphate-mannose--protein mannosyltransferase, encoded by (PMT2 [YAL023C] and PMT1 [YDL095W]) or PMT5 [YDL093W] or PMT4 [YJR143C] or PMT3 [YOR321W]. model.S(602,319) curated (PR #222)
- dolichyl phosphate + UDP-N-acetyl-alpha-D-glucosamine <=> N-Acetyl-D-glucosaminyldiphosphodolichol + UMP in the cytoplasm. UDP-N-acetyl-D-glucosamine:dolichyl-phosphate N-acetyl-D-glucosamine phosphotransferase, encoded by ALG7 [YBR243C]. added after new annotation (PR #142)
- H+ + H2O + Dolichyl diphosphate <=> dolichyl phosphate + phosphate in the cytoplasm. Dolichyl-diphosphate phosphohydrolase, encoded by CAX4 [YGR036C]. added after new annotation (PR #142) | model.S(602,3615) curated (PR #222)
- H+ + Dolichyl beta-D-glucosyl phosphate + G00007 <=> dolichyl phosphate + G10598 in the cytoplasm. dolichyl beta-D-glucosyl phosphate:D-Man-alpha-(1->2)-D-Man-alpha-(1->2)-D-Man-alpha-(1->3)-[D-Man-alpha-(1->2)-D-Man-alpha-(1->3)-[D-Man-alpha-(1->2)-D-Man-alpha-(1->6)]-D-Man-alpha-(1->6)]-D-Man-beta-(1->4)-D-GlcNAc-beta-(1->4)-D-GlcNAc-diphosphodolichol alpha-1,3-glucosyltransferase, encoded by ALG6 [YOR002W]. added after new annotation (PR #142) | model.S(602,3681) curated (PR #222)
- H+ + Dolichyl beta-D-glucosyl phosphate + G10598 <=> dolichyl phosphate + G10599 in the cytoplasm. dolichyl beta-D-glucosyl phosphate:D-Glc-alpha-(1->3)-D-Man-alpha-(1->2)-D-Man-alpha-(1->2)-D-Man-alpha-(1->3)-[D-Man-alpha-(1->2)-D-Man-alpha-(1->3)-[D-Man-alpha-(1->2)-D-Man-alpha-(1->6)]-D-Man-alpha-(1->6)]-D-Man-beta-(1->4)-D-GlcNAc-beta-(1->4)-D-GlcNAc-diphosphodolichol alpha-1,3-glucosyltransferase, encoded by ALG8 [YOR067C]. added after new annotation (PR #142) | model.S(602,3682) curated (PR #222)
- H2O + G00009 <=> G00171 + D-glucose in the cytoplasm. Mannosyl-oligosaccharide glucosidase (EC 3.2.1.106) (Processing A-glucosidase I) (Glucosidase I), encoded by CWH41 [YGL027C]. added after new annotation (PR #142)
- 2 GDP-alpha-D-mannose + G00005 <=> 2 H+ + 2 GDP + G10526 in the cytoplasm. GDP-mannose:glycolipid 1,2-alpha-D-mannosyltransferase, encoded by ALG11 [YNL048W]. added after new annotation (PR #142)
- 2 GDP-alpha-D-mannose + G10526 <=> 2 H+ + 2 GDP + G00006 in the cytoplasm. GDP-mannose:glycolipid 1,2-alpha-D-mannosyltransferase, encoded by ALG11 [YNL048W]. added after new annotation (PR #142)

Genes: KTR4, KTR3, KRE2, YUR1, KTR2, KTR5, KTR1, KTR6, DPM1, PMT2, PMT1, PMT5, PMT4, PMT3, ALG7, CWH41, CAX4, ALG11, ALG6, ALG8

Subsystem: N-glycan biosynthesis